One subsystem of Stanieria-Cyanosphaera (paromita98/RECONSTRUCTION-OF-GENOME-SCALE-METABOLIC-MODEL), a genome-scale metabolic model of Stanieria cyanosphaera: 10 reactions and 1 gene.

1. alpha-D-Glucose 1-phosphate 1,6-phosphomutase, EC 5.4.2.2, 2.7.5.1
   Glucose-1-phosphate <-> D-glucose-6-phosphate  (cytosol)

2. D-Ribose 1,5-phosphomutase, EC 5.4.2.2, 2.7.5.1
   Ribose 1-phosphate <-> ribose-5-phosphate  (cytosol)

3. Maltose alpha-D-glucosylmutase, EC 5.4.99.16
   Maltose <-> TRHL  (cytosol)

4. Maltose alpha-D-glucosylmutase, EC 5.4.99.16
   alpha-Maltose <-> TRHL  (cytosol)

5. Maltose alpha-D-glucosylmutase, EC 5.4.99.16
   beta-Maltose <-> TRHL  (cytosol)

6. alpha-D-Hexose 1-phosphate 1,6-phosphomutase, EC 5.4.2.2, 2.7.5.1
   alpha-D-Hexose 1-phosphate <-> alpha-D-Hexose 6-phosphate  (cytosol)

7. 1,4-alpha-glucan branching enzyme (glycogen -> bglycogen), EC 2.4.1.18
   branching glycogen -> Glycogen  (cytosol)
   Genes: NC_019748_1_2016893_2014635

8. 1,4-alpha-glucan branching enzyme, EC 2.4.1.18
   Amylose <-> Glycogen  (cytosol)
   Genes: NC_019748_1_2016893_2014635

9. alpha-D-glucose 1,6-phosphomutase, EC 5.4.2.2, 2.7.5.1
   Glucose-1-phosphate <-> beta-D-Glucose 6-phosphate  (cytosol)

10. D-Ribose 1,5-phosphomutase, EC 5.4.2.2, 2.7.5.1
   Ribose 1-phosphate <-> alpha-D-Ribose 5-phosphate  (cytosol)

Subsystem: glycogen biosynthesis III (from alpha-maltose 1-phosphate)